One subsystem of EromaleaeSJ2008 (maureencarey/paradigm), a genome-scale metabolic model of an organism or community that the file does not name: 57 reactions and 23 genes.
The model file names no subsystems; reactions are grouped by the subsystem or pathway that their identifiers have in BiGG, VMH, KEGG or MetaCyc, so a group may be only a fragment of its pathway.

1. Adenosine kinase, EC 2.7.1.74, 2.7.1.20
   Adenosine + ATP => ADP + AMP + H+  (cytoplasm)
   Genes: EROM_060590-t26_1-p1

2. Purine-nucleoside phosphorylase (Adenosine), EC 2.4.2.1
   Adenosine + Phosphate => Adenine + Alpha-D-Ribose 1-phosphate  (cytoplasm)
   Genes: EROM_011100-t26_1-p1

3. Purine-nucleoside phosphorylase (Inosine), EC 2.4.2.1, 2.4.2.15
   Inosine + Phosphate => Hypoxanthine + Alpha-D-Ribose 1-phosphate  (cytoplasm)
   Genes: EROM_011100-t26_1-p1

4. Ribonucleoside-diphosphate reductase (ADP) (glutaredoxin)
   ADP + Glutaredoxin (reduced) => DADP + Glutaredoxin (oxidized) + H2O  (cytoplasm)
   Genes: EROM_051450-t26_1-p1

5. Nucleoside-diphosphate kinase (ATP:dADP), EC 2.7.4.6
   ATP + DADP => ADP + DATP  (cytoplasm)
   Genes: EROM_061520-t26_1-p1

6. Ribonucleoside-diphosphate reductase (GDP) (glutaredoxin)
   GDP + Glutaredoxin (reduced) => DGDP + Glutaredoxin (oxidized) + H2O  (cytoplasm)
   Genes: EROM_051450-t26_1-p1

7. Nucleoside-diphosphate kinase (ATP:dGDP), EC 2.7.4.6
   ATP + DGDP => ADP + DGTP  (cytoplasm)
   Genes: EROM_061520-t26_1-p1

8. Nucleoside triphosphate tripolyhydrolase, EC 3.1.5.1
   DGTP + H2O => Deoxyguanosine + Inorganic triphosphate  (cytoplasm)

9. Purine-nucleoside phosphorylase (Deoxyguanosine), EC 2.4.2.4, 2.4.2.1
   Deoxyguanosine + Phosphate => 2-Deoxy-D-ribose 1-phosphate + Guanine  (cytoplasm)
   Genes: EROM_011100-t26_1-p1

10. Guanine deaminase, EC 3.5.4.3
   Guanine + H2O + H+ => Ammonium + Xanthine  (cytoplasm)
   Genes: EROM_092000-t26_1-p1

11. Xanthine phosphoribosyltransferase, EC 2.4.2.8, 2.4.2.22
   5-Phospho-alpha-D-ribose 1-diphosphate + Xanthine => Diphosphate + Xanthosine 5'-phosphate  (cytoplasm)
   Genes: EROM_040050

12. Xanthine dehydrogenase, EC 1.17.1.4
   H2O + NAD+ + Xanthine => H+ + NADH + Urate  (cytoplasm)

13. Ribonucleoside-diphosphate reductase (UDP) (glutaredoxin)
   Glutaredoxin (reduced) + UDP => DUDP + Glutaredoxin (oxidized) + H2O  (cytoplasm)
   Genes: EROM_051450-t26_1-p1

14. Nucleoside-diphosphate kinase (ATP:dUDP), EC 2.7.4.6
   ATP + DUDP => ADP + DUTP  (cytoplasm)
   Genes: EROM_061520-t26_1-p1

15. DUTP diphosphatase, EC 3.6.1.-, 3.6.1.9, 3.6.1.23
   DUTP + H2O => DUMP + H+ + Diphosphate  (cytoplasm)
   Genes: EROM_060350-t26_1-p1

16. Uridylate kinase (dUMP), EC 2.7.4.13, 2.7.4.9, 2.7.4.4
   ATP + DUMP => ADP + DUDP  (cytoplasm)
   Genes: EROM_031140-t26_1-p1 or EROM_041210-t26_1-p1

17. Thymidylate synthase, EC 2.1.1.45
   DUMP + 5,10-Methylenetetrahydrofolate => 7,8-Dihydrofolate + DTMP  (cytoplasm)
   Genes: EROM_011270-t26_1-p1

18. DTMP kinase, EC 2.7.4.13, 2.7.4.9, 2.7.4.12
   ATP + DTMP => ADP + DTDP  (cytoplasm)
   Genes: EROM_041210-t26_1-p1

19. Nucleoside-diphosphate kinase (ATP:dTDP), EC 2.7.4.6
   ATP + DTDP => ADP + DTTP  (cytoplasm)
   Genes: EROM_061520-t26_1-p1

20. Nucleoside triphosphate pyrophosphorylase (dttp), EC 3.6.1.19, 3.6.1.9
   DTTP + H2O => DTMP + H+ + Diphosphate  (cytoplasm)
   Genes: EROM_041170 or EROM_050880

21. Thymidine phosphorylase, EC 2.4.2.4, 2.4.2.2
   Phosphate + Thymidine => 2-Deoxy-D-ribose 1-phosphate + Thymine  (cytoplasm)
   Genes: EROM_011100-t26_1-p1

22. Deoxyadenylate kinase, EC 2.7.4.13, 2.7.4.11, 2.7.4.3
   ATP + DAMP => ADP + DADP  (cytoplasm)
   Genes: EROM_031320-t26_1-p1 or EROM_060590-t26_1-p1 or EROM_100840-t26_1-p1

23. Deoxyuridine phosphorylase, EC 2.4.2.3, 2.4.2.1, 2.4.2.2, 2.4.2.4
   Deoxyuridine + Phosphate => 2-Deoxy-D-ribose 1-phosphate + Uracil  (cytoplasm)
   Genes: EROM_011100-t26_1-p1

24. Nucleoside-triphosphatase (GTP), EC 3.6.5.3, 3.6.1.5, 3.6.5.4, 3.6.5.1, 3.6.5.5, 3.6.5.2, 3.6.5.6, 3.6.1.15
   GTP + H2O => GDP + H+ + Phosphate  (cytoplasm)
   Genes: EROM_071200-t26_1-p1

25. Purine-nucleoside phosphorylase (Deoxyadenosine), EC 2.4.2.1
   Deoxyadenosine + Phosphate => 2-Deoxy-D-ribose 1-phosphate + Adenine  (cytoplasm)
   Genes: EROM_011100-t26_1-p1

26. Purine-nucleoside phosphorylase (Deoxyinosine), EC 2.4.2.4, 2.4.2.1
   Deoxyinosine + Phosphate => 2-Deoxy-D-ribose 1-phosphate + Hypoxanthine  (cytoplasm)
   Genes: EROM_011100-t26_1-p1

27. Uridine kinase  ATPUridine, EC 2.7.1.48, 2.7.1.213
   ATP + Uridine => ADP + H+ + UMP  (cytoplasm)
   Genes: EROM_010520-t26_1-p1

28. UMP kinase, EC 2.7.4.4, 2.7.4.22, 2.7.4.14
   ATP + UMP => ADP + UDP  (cytoplasm)
   Genes: EROM_031140-t26_1-p1

29. Adentylate kinase (GTP), EC 2.7.4.10, 2.7.4.4
   AMP + GTP => ADP + GDP  (cytoplasm)
   Genes: EROM_060590-t26_1-p1

30. Ap4A synthetase, EC 2.7.7
   2 ATP + H+ => P1,P4-Bis(5'-adenosyl) tetraphosphate + Diphosphate  (cytoplasm)
   Genes: EROM_040520-t26_1-p1

31. Cytosine deaminase, EC 3.5.4.1
   Cytosine + H2O + H+ => Ammonium + Uracil  (cytoplasm)
   Genes: EROM_092000-t26_1-p1

32. Deoxyguanylate kinase (dGMP:ATP), EC 2.7.4.13, 2.7.4.8, 2.7.4.12
   ATP + DGMP => ADP + DGDP  (cytoplasm)
   Genes: EROM_011040-t26_1-p1

33. Malonic semialdehyde reductase, EC 1.1.1.-, 1.1.1.298
   H+ + Malonate semialdehyde + NADPH => 3-Hydroxypropanoate + NADP+  (cytoplasm)
   Genes: EROM_081160-t26_1-p1

34. Nucleoside-diphosphate kinase (ATP:GDP), EC 2.7.4.6
   ATP + GDP => ADP + GTP  (cytoplasm)
   Genes: EROM_061520-t26_1-p1

35. Nucleoside-diphosphate kinase (ATP:UDP), EC 2.7.4.6
   ATP + UDP => ADP + UTP  (cytoplasm)
   Genes: EROM_061520-t26_1-p1

36. Purine-nucleoside phosphorylase (Guanosine), EC 2.4.2.1, 2.4.2.15
   Guanosine + Phosphate => Guanine + Alpha-D-Ribose 1-phosphate  (cytoplasm)
   Genes: EROM_011100-t26_1-p1

37. Ribonucleoside-diphosphate reductase (GDP), EC 1.17.4.1
   GDP + Reduced thioredoxin => DGDP + H2O + Oxidized thioredoxin  (cytoplasm)
   Genes: (EROM_060660-t26_1-p1 and EROM_100800-t26_1-p1) or EROM_100800-t26_1-p1

38. Nucleoside diphosphatase  GDP, EC 3.6.1.6, 3.6.1.5, 3.6.1.42
   GDP + H2O => GMP + H+ + Phosphate  (cytoplasm)
   Genes: EROM_071200-t26_1-p1

39. Guanylate kinase (GMP:ATP), EC 2.7.4.8
   ATP + GMP => ADP + GDP  (cytoplasm)
   Genes: EROM_011040-t26_1-p1

40. Adenylate kinase, EC 2.7.4.3
   AMP + ATP => 2 ADP  (cytoplasm)
   Genes: EROM_060590-t26_1-p1 or EROM_100840-t26_1-p1

41. Adentylate kinase (ITP)
   AMP + ITP => ADP + IDP  (cytoplasm)
   Genes: EROM_060590-t26_1-p1

42. Cytidine kinase (GTP), EC 2.7.1.48, 2.7.1.213
   Cytidine + GTP => CMP + GDP + H+  (cytoplasm)
   Genes: EROM_010520-t26_1-p1

43. Cytidylate kinase (CMP), EC 2.7.4.25, 2.7.4.14
   ATP + CMP => ADP + CDP  (cytoplasm)
   Genes: EROM_031140-t26_1-p1

44. Nucleoside-diphosphate kinase (ATP:CDP), EC 2.7.4.6
   ATP + CDP => ADP + CTP  (cytoplasm)
   Genes: EROM_061520-t26_1-p1

45. Nucleoside-triphosphatase (CTP), EC 3.6.1.5, 3.6.1.15
   CTP + H2O => CDP + H+ + Phosphate  (cytoplasm)
   Genes: EROM_071200-t26_1-p1

46. Ribonucleoside-diphosphate reductase (CDP), EC 1.17.4.1
   CDP + Reduced thioredoxin => DCDP + H2O + Oxidized thioredoxin  (cytoplasm)
   Genes: (EROM_060660-t26_1-p1 and EROM_100800-t26_1-p1) or EROM_100800-t26_1-p1

47. Nucleoside-diphosphate kinase (ATP:dCDP), EC 2.7.4.6
   ATP + DCDP => ADP + DCTP  (cytoplasm)
   Genes: EROM_061520-t26_1-p1

48. Ribonucleoside-diphosphate reductase (CDP) (glutaredoxin)
   CDP + Glutaredoxin (reduced) => DCDP + Glutaredoxin (oxidized) + H2O  (cytoplasm)
   Genes: EROM_051450-t26_1-p1

49. CDP phosphohydrolase, EC 3.6.1.6, 3.6.1.5
   CDP + H2O => CMP + H+ + Phosphate  (cytoplasm)
   Genes: EROM_071200-t26_1-p1

50. Cytidylate kinase (dCMP), EC 2.7.4.13, 2.7.4.25, 2.7.4.14
   ATP + DCMP => ADP + DCDP  (cytoplasm)
   Genes: EROM_031140-t26_1-p1

51. Purine-nucleoside phosphorylase (Xanthosine), EC 2.4.2.1, 2.4.2.-
   Phosphate + Xanthosine => Alpha-D-Ribose 1-phosphate + Xanthine  (cytoplasm)
   Genes: EROM_011100-t26_1-p1

52. Ribonucleoside-diphosphate reductase (ADP), EC 1.17.4.1
   ADP + Reduced thioredoxin => DADP + H2O + Oxidized thioredoxin  (cytoplasm)
   Genes: (EROM_060660-t26_1-p1 and EROM_100800-t26_1-p1) or EROM_100800-t26_1-p1

53. Ribonucleoside-diphosphate reductase (UDP), EC 1.17.4.1
   Reduced thioredoxin + UDP => DUDP + H2O + Oxidized thioredoxin  (cytoplasm)
   Genes: (EROM_060660-t26_1-p1 and EROM_100800-t26_1-p1) or EROM_100800-t26_1-p1

54. Uridine kinase (GTP:Uridine), EC 2.7.1.48
   GTP + Uridine => GDP + H+ + UMP  (cytoplasm)
   Genes: EROM_010520-t26_1-p1

55. Nucleoside diphosphatase  ADP, EC 3.6.1.5, 3.6.1.9, 3.1.3.2, 3.6.1.53, 3.6.1.15
   ADP + H2O => AMP + H+ + Phosphate  (cytoplasm)
   Genes: EROM_071200-t26_1-p1

56. Nucleoside diphosphatase  UDP, EC 3.1.3.2, 3.6.1.6, 3.6.1.5, 3.6.1.9
   H2O + UDP => H+ + Phosphate + UMP  (cytoplasm)
   Genes: EROM_071200-t26_1-p1

57. Guanylate cyclase, EC 4.6.1.1, 4.6.1.2
   GTP => 3',5'-Cyclic GMP + Diphosphate  (cytoplasm)
   Genes: EROM_090470 or EROM_111040

Genes: EROM_060590-t26_1-p1, EROM_060350-t26_1-p1, EROM_061520-t26_1-p1, EROM_011100-t26_1-p1, EROM_051450-t26_1-p1, EROM_060660-t26_1-p1, EROM_100800-t26_1-p1, EROM_071200-t26_1-p1, EROM_031320-t26_1-p1, EROM_100840-t26_1-p1, EROM_011040-t26_1-p1, EROM_092000-t26_1-p1, EROM_031140-t26_1-p1, EROM_010520-t26_1-p1, EROM_040520-t26_1-p1, EROM_041210-t26_1-p1, EROM_081160-t26_1-p1, EROM_011270-t26_1-p1, EROM_040050, EROM_041170, EROM_050880, EROM_090470, EROM_111040

Subsystem: Nucleotide Salvage Pathway